A KEGG organism pathway
Organism: Halobacterium sp. GSL-19 (Prokaryotes > Archaea > Methanobacteriota > Halobacterium)
Genes are placed on KEGG's reference pathway by orthology. The organism may not use every step.

[Reaction sequence 1]
1) Propanoyl-CoA => (S)-Methylmalonyl-CoA. ATP + Propanoyl-CoA + HCO3- <=> ADP + Orthophosphate + (S)-Methylmalonyl-CoA (R01859, EC 6.4.1.3). Catalysed by acetyl-CoA/propionyl-CoA/long-chain acyl-CoA carboxylase, biotin carboxylase, biotin carboxyl carrier protein: JT689_07550; acetyl-CoA/propionyl-CoA carboxylase carboxyl transferase subunit: JT689_07540; acetyl-CoA/propionyl-CoA carboxylase, PccX subunit: JT689_07545.
2) (S)-Methylmalonyl-CoA <=> (R)-Methylmalonyl-CoA. (R)-Methylmalonyl-CoA <=> (S)-Methylmalonyl-CoA (R02765, EC 5.1.99.1). Catalysed by methylmalonyl-CoA/ethylmalonyl-CoA epimerase: mce (JT689_03280).
3) (R)-Methylmalonyl-CoA <=> Succinyl-CoA (R00833, EC 5.4.99.2). Catalysed by methylmalonyl-CoA mutase, N-terminal domain: JT689_03290, JT689_03995; methylmalonyl-CoA mutase, C-terminal domain: JT689_04070.

[Further reactions]
L-Leucine <=> 4-Methyl-2-oxopentanoate. L-Leucine + 2-Oxoglutarate <=> 4-Methyl-2-oxopentanoate + L-Glutamate (R01090, EC 2.6.1.42). Catalysed by branched-chain amino acid aminotransferase: JT689_02920, JT689_09880.
Enzyme N6-(dihydrolipoyl)lysine => Enzyme N6-(lipoyl)lysine. Enzyme N6-(dihydrolipoyl)lysine + NAD+ <=> Enzyme N6-(lipoyl)lysine + NADH + H+ (R07618, EC 1.8.1.4). Catalysed by dihydrolipoyl dehydrogenase: lpdA (JT689_10310).
2-Methylacetoacetyl-CoA => Propanoyl-CoA + Acetyl-CoA. Propanoyl-CoA + Acetyl-CoA <=> CoA + 2-Methylacetoacetyl-CoA (R00927, EC 2.3.1.16). Catalysed by acetyl-CoA acyltransferase: JT689_09635.
Acetyl-CoA <=> Acetoacetyl-CoA. 2 Acetyl-CoA <=> CoA + Acetoacetyl-CoA (R00238, EC 2.3.1.16, 2.3.1.9). Catalysed by acetyl-CoA C-acetyltransferase: JT689_04090, JT689_05070; acetyl-CoA acyltransferase: JT689_09635.
Acetyl-CoA + Acetoacetyl-CoA => (S)-3-Hydroxy-3-methylglutaryl-CoA. (S)-3-Hydroxy-3-methylglutaryl-CoA + CoA <=> Acetyl-CoA + H2O + Acetoacetyl-CoA (R01978, EC 2.3.3.10). Catalysed by hydroxymethylglutaryl-CoA synthase: JT689_07860.
(S)-Methylmalonate semialdehyde => Methylmalonate. (S)-Methylmalonate semialdehyde + NAD+ + H2O <=> Methylmalonate + NADH + H+ (R03869, EC 1.2.1.3). Catalysed by aldehyde dehydrogenase (NAD+): JT689_04460, JT689_11610.
L-Valine <=> 3-Methyl-2-oxobutanoic acid. L-Valine + 2-Oxoglutarate <=> 3-Methyl-2-oxobutanoic acid + L-Glutamate (R01214, EC 2.6.1.42). Catalysed by branched-chain amino acid aminotransferase: JT689_02920, JT689_09880.
L-Isoleucine <=> (S)-3-Methyl-2-oxopentanoic acid. L-Isoleucine + 2-Oxoglutarate <=> (S)-3-Methyl-2-oxopentanoic acid + L-Glutamate (R02199, EC 2.6.1.42). Catalysed by branched-chain amino acid aminotransferase: JT689_02920, JT689_09880.

Name of this pathway: Valine, leucine and isoleucine degradation - Halobacterium sp. GSL-19
KEGG pathway hags00280
Class: Metabolism > Amino acid metabolism

[Modules complete in this genome]
Propanoyl-CoA metabolism, propanoyl-CoA => succinyl-CoA (M00741)
